One subsystem of Path2Models BMID000000141956, a genome-scale metabolic model of Methylobacillus flagellatus (strain KT / ATCC 51484 / DSM 6875): 24 reactions and 23 genes.
The model assigns no subsystems; reactions are grouped by the KEGG pathway of their KEGG reaction, so a group may be only a fragment of its pathway. Arrows are two-way because the pipeline did not curate directions.

1. R03898, EC 4.2.1.35
   H2O + citraconate(2-) ⇌ D-erythro-3-methylmalate(2-)  (intracellular)
   Genes: Mfla_1704 or Mfla_1705

2. (2R,3S)-3-methylmalate:NAD+ oxidoreductase, EC 1.1.1.85, 1.1.1.n5
   NADH(2-) + CO(2) + 2-oxobutanoate ⇌ D-erythro-3-methylmalate(2-) + NAD(+)  (intracellular)
   Genes: Mfla_1703

3. 3-Isopropylmalate:NAD+ oxidoreductase, EC 1.1.1.85
   H(+) + NADH(2-) + (2S)-2-isopropyl-3-oxosuccinate(2-) ⇌ NAD(+) + (2R,3S)-3-isopropylmalate(2-)  (intracellular)
   Genes: Mfla_1703 or MetaCyc_GHWJ_1744_MONOMER

4. 3-Isopropylmalate hydro-lyase, EC 4.2.1.33
   (2R,3S)-3-isopropylmalate(2-) ⇌ 2-isopropylmaleate(2-) + H2O  (intracellular)
   Genes: Mfla_1704 or Mfla_1705 or MetaCyc_GHWJ_1745_MONOMER or MetaCyc_GHWJ_1746_MONOMER

5. 2-Isopropylmalate hydro-lyase, EC 4.2.1.33
   (2S)-2-isopropylmalate(2-) ⇌ 2-isopropylmaleate(2-) + H2O  (intracellular)
   Genes: Mfla_1704 or Mfla_1705 or MetaCyc_GHWJ_1745_MONOMER or MetaCyc_GHWJ_1746_MONOMER

6. L-leucine:NAD+ oxidoreductase (deaminating), EC 1.4.1.9
   H(+) + NADH(2-) + NH4(+) + 4-methyl-2-oxopentanoate ⇌ L-leucine zwitterion + H2O + NAD(+)  (intracellular)
   Genes: Mfla_0626

7. L-Leucine:2-oxoglutarate aminotransferase, EC 2.6.1.42, 2.6.1.6, 2.6.1.67
   4-methyl-2-oxopentanoate + L-glutamate ⇌ L-leucine zwitterion + 2-oxoglutarate  (intracellular)
   Genes: Mfla_0626 or MetaCyc_GHWJ_648_MONOMER

8. L-Valine:2-oxoglutarate aminotransferase, EC 2.6.1.42, 2.6.1.6
   3-methyl-2-oxobutanoate + L-glutamate ⇌ L-valine zwitterion + 2-oxoglutarate  (intracellular)
   Genes: Mfla_0626 or Mfla_0903 or Mfla_1047 or MetaCyc_GHWJ_648_MONOMER

9. L-Isoleucine:2-oxoglutarate aminotransferase, EC 2.6.1.42, 2.6.1.67
   2-oxoglutarate + L-isoleucine zwitterion ⇌ (S)-3-methyl-2-oxovalerate + L-glutamate  (intracellular)
   Genes: Mfla_0626 or MetaCyc_GHWJ_648_MONOMER

10. (R)-2,3-Dihydroxy-3-methylpentanoate hydro-lyase, EC 4.2.1.9
   H2O + (S)-3-methyl-2-oxovalerate ⇌ (2R,3R)-2,3-dihydroxy-3-methylpentanoate  (intracellular)
   Genes: Mfla_0340 or MetaCyc_GHWJ_357_MONOMER

11. (R)-2,3-Dihydroxy-3-methylpentanoate:NADP+ oxidoreductase (isomerizing), EC 1.1.1.86
   H(+) + (R)-3-hydroxy-3-methyl-2-oxopentanoate + NADPH ⇌ (2R,3R)-2,3-dihydroxy-3-methylpentanoate + NADP(+)  (intracellular)
   Genes: Mfla_2121

12. (R)-2,3-Dihydroxy-3-methylbutanoate:NADP+ oxidoreductase (isomerizing), EC 1.1.1.86
   H(+) + 3-hydroxy-3-methyl-2-oxobutanoate + NADPH ⇌ NADP(+) + 2,3-dihydroxy-3-methylbutanoate  (intracellular)
   Genes: Mfla_2121

13. 2,3-Dihydroxy-3-methylbutanoate hydro-lyase, EC 4.2.1.9
   2,3-dihydroxy-3-methylbutanoate ⇌ H2O + 3-methyl-2-oxobutanoate  (intracellular)
   Genes: Mfla_0340 or MetaCyc_GHWJ_357_MONOMER

14. acetyl-CoA:3-methyl-2-oxobutanoate C-acetyltransferase (thioester-hydrolysing, carboxymethyl-forming), EC 2.3.3.13, 4.1.3.12
   H2O + acetyl-CoA(4-) + 3-methyl-2-oxobutanoate ⇌ H(+) + CoA + (2S)-2-isopropylmalate(2-)  (intracellular)
   Genes: Mfla_0517 or Mfla_0748 or MetaCyc_GHWJ_536_MONOMER or MetaCyc_GHWJ_771_MONOMER

15. L-Valine:pyruvate aminotransferase, EC 2.6.1.66
   3-methyl-2-oxobutanoate + L-alanine zwitterion ⇌ L-valine zwitterion + pyruvate  (intracellular)
   Genes: Mfla_0903 or Mfla_1047 or Mfla_0626

16. pyruvate:2-oxobutanoate acetaldehydetransferase (decarboxylating), EC 2.2.1.6, 4.1.3.18
   H(+) + 2-oxobutanoate + pyruvate ⇌ (S)-2-hydroxy-2-ethyl-3-oxobutanoate + CO(2)  (intracellular)
   Genes: Mfla_2119 or Mfla_2120 or MetaCyc_GHWJ_2176_MONOMER or MetaCyc_GHWJ_2177_MONOMER

17. (S)-2-Aceto-2-hydroxybutanoate:NADP+ oxidoreductase (isomerizing), EC 1.1.1.86, 5.4.99.3
   (S)-2-hydroxy-2-ethyl-3-oxobutanoate ⇌ (R)-3-hydroxy-3-methyl-2-oxopentanoate  (intracellular)
   Genes: Mfla_2121

18. pyruvate:pyruvate acetaldehydetransferase (decarboxylating), EC 2.2.1.6, 4.1.3.18
   H(+) + 2 pyruvate ⇌ CO(2) + 2-acetyllactate  (intracellular)
   Genes: Mfla_2119 or Mfla_2120 or MetaCyc_GHWJ_2176_MONOMER or MetaCyc_GHWJ_2177_MONOMER

19. 2-Acetolactate methylmutase, EC 1.1.1.86, 5.4.99.3
   3-hydroxy-3-methyl-2-oxobutanoate ⇌ 2-acetyllactate  (intracellular)
   Genes: Mfla_2121

20. R01652, EC 1.1.1.85
   H(+) + (2S)-2-isopropyl-3-oxosuccinate(2-) ⇌ CO(2) + 4-methyl-2-oxopentanoate  (intracellular)
   Genes: Mfla_1703

21. L-Valine:NAD+ oxidoreductase(deaminating), EC 1.4.1.23, 1.4.1.9
   H(+) + NADH(2-) + NH4(+) + 3-methyl-2-oxobutanoate ⇌ L-valine zwitterion + H2O + NAD(+)  (intracellular)
   Genes: Mfla_0626 or Mfla_0903 or Mfla_1047

22. L-Isoleucine:NAD+ oxidoreductase(deaminating), EC 1.4.1.9
   H2O + L-isoleucine zwitterion + NAD(+) ⇌ H(+) + NADH(2-) + NH4(+) + (S)-3-methyl-2-oxovalerate  (intracellular)
   Genes: Mfla_0626

23. L-threonine ammonia-lyase (2-oxobutanoate-forming), EC 4.3.1.19
   NH4(+) + 2-oxobutanoate ⇌ L-threonine zwitterion  (intracellular)
   Genes: Mfla_0128 or MetaCyc_GHWJ_140_MONOMER

24. (R)-2-Methylmalate hydro-lyase, EC 4.2.1.35
   H2O + citraconate(2-) ⇌ D-citramalate(2-)  (intracellular)
   Genes: Mfla_1704 or Mfla_1705

Genes: Mfla_0128, MetaCyc_GHWJ_140_MONOMER, Mfla_0626, Mfla_0903, Mfla_1047, MetaCyc_GHWJ_648_MONOMER, Mfla_1704, Mfla_1705, Mfla_1703, Mfla_2121, MetaCyc_GHWJ_1745_MONOMER, MetaCyc_GHWJ_1746_MONOMER, MetaCyc_GHWJ_1744_MONOMER, Mfla_0517, Mfla_0748, MetaCyc_GHWJ_536_MONOMER, MetaCyc_GHWJ_771_MONOMER, Mfla_0340, MetaCyc_GHWJ_357_MONOMER, Mfla_2119, Mfla_2120, MetaCyc_GHWJ_2176_MONOMER, MetaCyc_GHWJ_2177_MONOMER

Subsystem: Valine, leucine and isoleucine biosynthesis